Porphyrin metabolism - Rickettsia prowazekii GvV257
KEGG pathway rpg00860
Organism: Rickettsia prowazekii GvV257 (Prokaryotes > Bacteria > Alphaproteobacteria > Rickettsia)
Projected from a reference pathway through KEGG orthologs, so not all of it need apply to this organism.
Class: Metabolism > Metabolism of cofactors and vitamins

Porphyrins are a group of chemical compounds with the backbone ring structure consisting of four linked pyrrole units. Metal complexes of porphyrins, as well as those of corrinoids with the one-carbon shorter ring structure, play important biological roles. They include iron-containing heme, magnesium-containing chlorophyll, nickel-containing coenzyme F430 and cobalt-containing cobamide (such as vitamin B12 coenzyme) as shown in this map.

Heme biosynthesis, plants and bacteria, glutamate => heme (module M00121, partly present):
1. L-Glutamate => L-Glutamyl-tRNA(Glu). tRNA(Glu) + L-Glutamate + ATP <=> L-Glutamyl-tRNA(Glu) + Diphosphate + AMP (R05578, EC 6.1.1.17). Catalysed by glutamyl-tRNA synthetase: gltX (MA5_00065), MA5_02950.
2. L-Glutamyl-tRNA(Glu) => (S)-4-Amino-5-oxopentanoate. Reaction R04109. No gene is listed for this step.
3. (S)-4-Amino-5-oxopentanoate => 5-Aminolevulinate. Reaction R02272. No gene is listed for this step.
4. 5-Aminolevulinate => Porphobilinogen. 2 5-Aminolevulinate <=> Porphobilinogen + 2 H2O (R00036, EC 4.2.1.24). Catalysed by porphobilinogen synthase: MA5_03950.
5. Porphobilinogen => Hydroxymethylbilane. 4 Porphobilinogen + H2O <=> Hydroxymethylbilane + 4 Ammonia (R00084, EC 2.5.1.61). Catalysed by hydroxymethylbilane synthase: hemC (MA5_03625).
6. Hydroxymethylbilane => Uroporphyrinogen III. Reaction R03165. No gene is listed for this step.
7. Uroporphyrinogen III => Coproporphyrinogen III. Uroporphyrinogen III <=> Coproporphyrinogen III + 4 CO2 (R03197, EC 4.1.1.37). Catalysed by uroporphyrinogen decarboxylase: hemE (MA5_01370).
8. Coproporphyrinogen III => Protoporphyrinogen IX. Coproporphyrinogen III + Oxygen <=> Protoporphyrinogen IX + 2 CO2 + 2 H2O (R03220, EC 1.3.3.3). Catalysed by coproporphyrinogen III oxidase: MA5_01355.
9. Protoporphyrinogen IX => Protoporphyrin. Protoporphyrinogen IX + 3 Acceptor <=> Protoporphyrin + 3 Reduced acceptor (R12605, EC 1.3.99.-). Catalysed by protoporphyrinogen IX oxidase: MA5_01360.
10. Protoporphyrin => Heme. Protoporphyrin + Fe2+ <=> Heme + 2 H+ (R00310, EC 4.98.1.1). Catalysed by protoporphyrin/coproporphyrin ferrochelatase: hemH (MA5_01365).

Further reactions:
Coproporphyrin III => Fe-coproporphyrin III. Fe-coproporphyrin III + 2 H+ <=> Coproporphyrin III + Fe2+ (R11329, EC 4.99.1.9). Catalysed by protoporphyrin/coproporphyrin ferrochelatase: hemH.
Glycine => 5-Aminolevulinate. Succinyl-CoA + Glycine <=> 5-Aminolevulinate + CoA + CO2 (R00830, EC 2.3.1.37). Catalysed by 5-aminolevulinate synthase: MA5_01155.
Uroporphyrinogen I => Coproporphyrinogen I. Uroporphyrinogen I <=> Coproporphyrinogen I + 4 CO2 (R04972, EC 4.1.1.37). Catalysed by uroporphyrinogen decarboxylase: hemE.
Heme => Heme O. Heme + H2O + trans,trans-Farnesyl diphosphate <=> Heme O + Diphosphate (R07411, EC 2.5.1.141). Catalysed by heme o synthase: MA5_03050.
Heme O => Heme A. Heme O + H2O + 2 Acceptor <=> Heme A + 2 Reduced acceptor (R07412, EC 1.17.99.9). Catalysed by heme a synthase: MA5_02610.
